Chlamydomonas_reinhardtii_SEED_model (FarukEfe/McMasterU-iGEM-2025-Modelling): Glycolysis / Gluconeogenesis
Organism: Chlamydomonas reinhardtii
45 reactions and 35 genes.
The model file names no subsystems; reactions are grouped by the subsystem or pathway that their identifiers have in BiGG, VMH, KEGG or MetaCyc, so a group may be only a fragment of its pathway.

1. pyruvate thiamin diphosphate acetaldehydetransferase decarboxylating d0 (rxn00011_d0), EC 1.2.4.1, 2.2.1.6, 4.1.1.1
   Pyruvate + TPP + H+ → CO2 + 2-Hydroxyethyl-ThPP  (stroma_0)
   Genes: (Cre07.g337650.t1.2 or Cre02.g099850.t1.1) or (Cre16.g677026.t1.1 or Cre03.g194200.t1.2)

2. pyruvate thiamin diphosphate acetaldehydetransferase decarboxylating m0 (rxn00011_m0), EC 1.2.4.1, 2.2.1.6, 4.1.1.1
   Pyruvate + TPP + H+ → CO2 + 2-Hydroxyethyl-ThPP  (mitochondria_0)
   Genes: (Cre07.g337650.t1.2 or Cre02.g099850.t1.1) or (Cre16.g677026.t1.1 or Cre03.g194200.t1.2)

3. ATP pyruvate 2 O phosphotransferase d0 (rxn00148_d0), EC 2.7.1.40
   ATP + Pyruvate ⇌ ADP + Phosphoenolpyruvate + H+  (stroma_0)
   Genes: Cre06.g280950.t1.2 or Cre02.g147900.t1.1 or Cre12.g533550.t1.1 or Cre10.g426292.t1.1

4. 2 phospho D glycerate hydro lyase phosphoenolpyruvate forming d0 (rxn00459_d0), EC 4.2.1.11
   2-Phospho-D-glycerate ⇌ H2O + Phosphoenolpyruvate  (stroma_0)
   Genes: Cre12.g513200.t1.2

5. ATP oxaloacetate carboxy lyase transphosphorylatingphosphoenolpyruvate forming (rxn00247_c0), EC 4.1.1.49
   ATP + Oxaloacetate → ADP + CO2 + Phosphoenolpyruvate  (cytosol_0)
   Genes: Cre02.g141400.t1.2

6. ATP pyruvate 2 O phosphotransferase (rxn00148_c0), EC 2.7.1.40
   ATP + Pyruvate ⇌ ADP + Phosphoenolpyruvate + H+  (cytosol_0)
   Genes: Cre06.g280950.t1.2 or Cre02.g147900.t1.1 or Cre12.g533550.t1.1 or Cre10.g426292.t1.1

7. 2 phospho D glycerate hydro lyase phosphoenolpyruvate forming (rxn00459_c0), EC 4.2.1.11
   2-Phospho-D-glycerate ⇌ H2O + Phosphoenolpyruvate  (cytosol_0)
   Genes: Cre12.g513200.t1.2

8. ATP oxaloacetate carboxy lyase transphosphorylatingphosphoenolpyruvate forming n0 (rxn00247_n0), EC 4.1.1.49
   ATP + Oxaloacetate → ADP + CO2 + Phosphoenolpyruvate  (nucleus_0)
   Genes: Cre02.g141400.t1.2

9. 2 phospho D glycerate hydro lyase phosphoenolpyruvate forming n0 (rxn00459_n0), EC 4.2.1.11
   2-Phospho-D-glycerate ⇌ H2O + Phosphoenolpyruvate  (nucleus_0)
   Genes: Cre12.g513200.t1.2

10. (S)-Lactate:NAD+ oxidoreductase (rxn00499_c0), EC 1.1.1.27
   NAD + L-Lactate ⇌ NADH + Pyruvate + H+  (cytosol_0)
   Genes: unknown gene

11. Acetaldehyde:NAD+ oxidoreductase (rxn00506_d0), EC 1.2.1.3, 1.2.1.5
   H2O + NAD + Acetaldehyde → NADH + Acetate + 2 H+  (stroma_0)
   Genes: Cre12.g500150.t1.1

12. Acetate:CoA ligase (AMP-forming) (rxn00175_d0), EC 6.2.1.1
   ATP + CoA + Acetate → PPi + AMP + Acetyl-CoA + H+  (stroma_0)
   Genes: Cre01.g055408.t1.1 or Cre01.g071662.t1.1 or Cre07.g353450.t1.2

13. Acetaldehyde:NAD+ oxidoreductase (rxn00506_m0), EC 1.2.1.3, 1.2.1.5
   H2O + NAD + Acetaldehyde → NADH + Acetate + 2 H+  (mitochondria_0)
   Genes: Cre12.g500150.t1.1

14. Ethanol:NAD+ oxidoreductase (rxn00543_c0), EC 1.1.1.1, 1.1.1.71
   NAD + Ethanol ⇌ NADH + H+ + Acetaldehyde  (cytosol_0)
   Genes: Cre14.g623650.t1.2 or Cre03.g207550.t1.2 or Cre03.g207800.t1.2

15. Acetaldehyde:NAD+ oxidoreductase (rxn00506_c0), EC 1.2.1.3, 1.2.1.5
   H2O + NAD + Acetaldehyde → NADH + Acetate + 2 H+  (cytosol_0)
   Genes: Cre12.g500150.t1.1

16. D glyceraldehyde 3 phosphate aldose ketose isomerase m0 (rxn00747_m0), EC 5.3.1.1
   Glyceraldehyde3-phosphate ⇌ Glycerone-phosphate  (mitochondria_0)
   Genes: Cre01.g029300.t1.2

17. D-Glyceraldehyde-3-phosphate:NAD+ oxidoreductase(phosphorylating) (rxn00781_m0), EC 1.2.1.12, 1.2.1.59
   NAD + Phosphate + Glyceraldehyde3-phosphate ⇌ NADH + H+ + 1,3-Bisphospho-D-glycerate  (mitochondria_0)
   Genes: Cre01.g010900.t1.2 or Cre12.g485150.t1.2

18. D-Glyceraldehyde-3-phosphate:NAD+ oxidoreductase(phosphorylating) (rxn00781_n0), EC 1.2.1.12, 1.2.1.59
   NAD + Phosphate + Glyceraldehyde3-phosphate ⇌ NADH + H+ + 1,3-Bisphospho-D-glycerate  (nucleus_0)
   Genes: Cre01.g010900.t1.2 or Cre12.g485150.t1.2

19. 2-Phospho-D-glycerate 2,3-phosphomutase (rxn01106_c0), EC 5.4.2.1, 5.4.2.11, 5.4.2.12
   2-Phospho-D-glycerate ⇌ 3-Phosphoglycerate  (cytosol_0)
   Genes: (Cre06.g272050.t1.2 or Cre12.g527400.t1.1) or (Cre06.g272050.t1.2 or Cre12.g527400.t1.1)

20. ATP:3-phospho-D-glycerate 1-phosphotransferase (rxn01100_c0), EC 2.7.2.3
   ATP + 3-Phosphoglycerate ⇌ ADP + 1,3-Bisphospho-D-glycerate  (cytosol_0)
   Genes: Cre11.g467770.t1.1 or Cre07.g354250.t1.2

21. D-Glyceraldehyde-3-phosphate:NAD+ oxidoreductase(phosphorylating) (rxn00781_c0), EC 1.2.1.12, 1.2.1.59
   NAD + Phosphate + Glyceraldehyde3-phosphate ⇌ NADH + H+ + 1,3-Bisphospho-D-glycerate  (cytosol_0)
   Genes: Cre01.g010900.t1.2 or Cre12.g485150.t1.2

22. 2-Phospho-D-glycerate 2,3-phosphomutase (rxn01106_d0), EC 5.4.2.1, 5.4.2.11, 5.4.2.12
   2-Phospho-D-glycerate ⇌ 3-Phosphoglycerate  (stroma_0)
   Genes: unknown gene

23. ATP:3-phospho-D-glycerate 1-phosphotransferase (rxn01100_d0), EC 2.7.2.3
   ATP + 3-Phosphoglycerate ⇌ ADP + 1,3-Bisphospho-D-glycerate  (stroma_0)
   Genes: Cre11.g467770.t1.1 or Cre07.g354250.t1.2

24. D-Glyceraldehyde-3-phosphate:NAD+ oxidoreductase(phosphorylating) (rxn00781_d0), EC 1.2.1.12, 1.2.1.59
   NAD + Phosphate + Glyceraldehyde3-phosphate ⇌ NADH + H+ + 1,3-Bisphospho-D-glycerate  (stroma_0)
   Genes: Cre01.g010900.t1.2 or Cre12.g485150.t1.2

25. D-Glyceraldehyde-3-phosphate:NADP+ oxidoreductase(phosphorylating) (rxn00782_d0), EC 1.2.1.13, 1.2.1.59
   NADP + Phosphate + Glyceraldehyde3-phosphate ⇌ NADPH + H+ + 1,3-Bisphospho-D-glycerate  (stroma_0)
   Genes: Cre01.g010900.t1.2 or Cre08.g380250.t1.2

26. ATP beta D glucose 6 phosphotransferase m0 (rxn01169_m0), EC 2.7.1.1, 2.7.1.2
   ATP + beta-D-Glucose → ADP + H+ + beta-D-Glucose 6-phosphate  (mitochondria_0)
   Genes: unknown gene

27. beta-D-Glucose 6-phosphate ketol-isomerase (rxn02380_d0), EC 5.3.1.9
   beta-D-Glucose 6-phosphate ⇌ D-fructose-6-phosphate  (stroma_0)
   Genes: Cre03.g175400.t1.2

28. ATP:alpha-D-glucose 6-phosphotransferase (rxn15249_m0), EC 2.7.1.1, 2.7.1.2
   ATP + ALPHA-D-GLUCOSE → ADP + H+ + 6-O-phosphonato-alpha-D-glucopyranose  (mitochondria_0)
   Genes: unknown gene

29. phosphoglucose mutase (rxn20583_c0), EC 5.4.2.2
   Glucose-1-phosphate ⇌ 6-O-phosphonato-alpha-D-glucopyranose  (cytosol_0)
   Genes: Cre06.g278210.t1.1

30. alpha-D-Glucose 6-phosphate phosphohydrolase (rxn15250_c0), EC 3.1.3.9
   H2O + 6-O-phosphonato-alpha-D-glucopyranose ⇌ Phosphate + ALPHA-D-GLUCOSE  (cytosol_0)
   Genes: Cre17.g711200.t1.2

31. alpha D Glucose 6 phosphate ketol isomerase (rxn15364_c0), EC 5.3.1.9
   6-O-phosphonato-alpha-D-glucopyranose ⇌ 6-O-phosphonato-beta-D-fructofuranose  (cytosol_0)
   Genes: Cre03.g175400.t1.2

32. ATP D fructose 6 phosphate 1 phosphotransferase (rxn15493_c0), EC 2.7.1.11
   ATP + 6-O-phosphonato-beta-D-fructofuranose → ADP + H+ + 1,6-di-O-phosphonato-beta-D-fructofuranose  (cytosol_0)
   Genes: Cre12.g553250.t1.2 or Cre06.g262900.t1.2

33. beta D fructose 1 6 bisphosphate D glyceraldehyde 3 phosphate lyase glycerone phosphate forming (rxn15116_c0), EC 4.1.2.13
   1,6-di-O-phosphonato-beta-D-fructofuranose ⇌ Glycerone-phosphate + Glyceraldehyde3-phosphate  (cytosol_0)
   Genes: Cre02.g093450.t1.2 or Cre02.g115650.t1.2 or Cre05.g234550.t1.2

34. D glyceraldehyde 3 phosphate aldose ketose isomerase (rxn00747_c0), EC 5.3.1.1
   Glyceraldehyde3-phosphate ⇌ Glycerone-phosphate  (cytosol_0)
   Genes: Cre01.g029300.t1.2

35. D-glyceraldehyde 3-phosphate:NADP+ oxidoreductase (rxn00779_c0), EC 1.2.1.9
   H2O + NADP + Glyceraldehyde3-phosphate → NADPH + 2 H+ + 3-Phosphoglycerate  (cytosol_0)
   Genes: Cre12.g556600.t1.2

36. beta D Fructose 1 6 bisphosphate 1 phosphohydrolase (rxn15494_c0), EC 3.1.3.11
   H2O + 1,6-di-O-phosphonato-beta-D-fructofuranose ⇌ Phosphate + 6-O-phosphonato-beta-D-fructofuranose  (cytosol_0)
   Genes: Cre12.g510650.t1.2

37. glucose-6-phosphate isomerase, putative (rxn31240_c0), EC 5.1.3.15
   6-O-phosphonato-alpha-D-glucopyranose ⇌ beta-D-Glucose 6-phosphate  (cytosol_0)
   Genes: unknown gene

38. beta-D-Glucose 6-phosphate ketol-isomerase (rxn02380_c0), EC 5.3.1.9
   beta-D-Glucose 6-phosphate ⇌ D-fructose-6-phosphate  (cytosol_0)
   Genes: Cre03.g175400.t1.2

39. phosphoglucose mutase d0 (rxn20583_d0), EC 5.4.2.2
   Glucose-1-phosphate ⇌ 6-O-phosphonato-alpha-D-glucopyranose  (stroma_0)
   Genes: Cre06.g278210.t1.1

40. alpha-D-Glucose 6-phosphate phosphohydrolase (rxn15250_d0), EC 3.1.3.9
   H2O + 6-O-phosphonato-alpha-D-glucopyranose ⇌ Phosphate + ALPHA-D-GLUCOSE  (stroma_0)
   Genes: Cre17.g711200.t1.2

41. alpha D Glucose 6 phosphate ketol isomerase d0 (rxn15364_d0), EC 5.3.1.9
   6-O-phosphonato-alpha-D-glucopyranose ⇌ 6-O-phosphonato-beta-D-fructofuranose  (stroma_0)
   Genes: Cre03.g175400.t1.2

42. ATP D fructose 6 phosphate 1 phosphotransferase d0 (rxn15493_d0), EC 2.7.1.11
   ATP + 6-O-phosphonato-beta-D-fructofuranose → ADP + H+ + 1,6-di-O-phosphonato-beta-D-fructofuranose  (stroma_0)
   Genes: Cre12.g553250.t1.2 or Cre06.g262900.t1.2

43. beta D fructose 1 6 bisphosphate D glyceraldehyde 3 phosphate lyase glycerone phosphate forming d0 (rxn15116_d0), EC 4.1.2.13
   1,6-di-O-phosphonato-beta-D-fructofuranose ⇌ Glycerone-phosphate + Glyceraldehyde3-phosphate  (stroma_0)
   Genes: Cre02.g093450.t1.2 or Cre02.g115650.t1.2 or Cre05.g234550.t1.2

44. D glyceraldehyde 3 phosphate aldose ketose isomerase d0 (rxn00747_d0), EC 5.3.1.1
   Glyceraldehyde3-phosphate ⇌ Glycerone-phosphate  (stroma_0)
   Genes: Cre01.g029300.t1.2

45. beta D Fructose 1 6 bisphosphate 1 phosphohydrolase d0 (rxn15494_d0), EC 3.1.3.11
   H2O + 1,6-di-O-phosphonato-beta-D-fructofuranose ⇌ Phosphate + 6-O-phosphonato-beta-D-fructofuranose  (stroma_0)
   Genes: Cre12.g510650.t1.2